Valine, leucine, and isoleucine metabolism in Escherichia coli str. K-12 substr. MG1655
Subsystem of m9-EX_sbt__D_e10.0-EX_arg__L_e10.0Context_Model (extrevaro/e-merlin), a genome-scale metabolic model of Escherichia coli str. K-12 substr. MG1655. It holds 15 reactions and 14 genes.
The model file names no subsystems; reactions are grouped by the subsystem or pathway that their identifiers have in BiGG, VMH, KEGG or MetaCyc, so a group may be only a fragment of its pathway.

1. Acetolactate synthase, EC 2.2.1.6
   H+ + 2 Pyruvate => (S)-2-Acetolactate + CO2  (cytosol)
   Genes: (ilvI [b0077] and ilvH [b0078]) or (ilvN [b3670] and ilvB [b3671])

2. Ketol-acid reductoisomerase (2,3-dihydroxy-3-methylbutanoate), EC 1.1.1.383, 1.1.1.86
   (R)-2,3-Dihydroxy-3-methylbutanoate + Nicotinamide adenine dinucleotide phosphate <=> (S)-2-Acetolactate + H+ + Nicotinamide adenine dinucleotide phosphate - reduced  (cytosol)
   Genes: ilvC [b3774]

3. Dihydroxy-acid dehydratase (2,3-dihydroxy-3-methylbutanoate), EC 4.2.1.9
   (R)-2,3-Dihydroxy-3-methylbutanoate => 3-Methyl-2-oxobutanoate + H2O  (cytosol)
   Genes: ilvD [b3771]

4. 2-isopropylmalate synthase, EC 2.3.3.13
   3-Methyl-2-oxobutanoate + Acetyl-CoA + H2O => 3-Carboxy-3-hydroxy-4-methylpentanoate + Coenzyme A + H+  (cytosol)
   Genes: leuA [b0074]

5. 2-isopropylmalate hydratase, EC 4.2.1.33
   2-Isopropylmaleate + H2O <=> 3-Carboxy-3-hydroxy-4-methylpentanoate  (cytosol)
   Genes: leuD [b0071] and leuC [b0072]

6. Valine transaminase, EC 2.6.1.42, 2.6.1.6
   2-Oxoglutarate + L-Valine <=> 3-Methyl-2-oxobutanoate + L-Glutamate  (cytosol)
   Genes: ilvE [b3770]

7. Isoleucine transaminase, EC 2.6.1.42
   2-Oxoglutarate + L-Isoleucine <=> (S)-3-Methyl-2-oxopentanoate + L-Glutamate  (cytosol)
   Genes: ilvE [b3770]

8. Leucine transaminase (irreversible), EC 2.6.1.42, 2.6.1.6, 2.6.1.67
   4-Methyl-2-oxopentanoate + L-Glutamate => 2-Oxoglutarate + L-Leucine  (cytosol)
   Genes: ilvE [b3770] or tyrB [b4054]

9. 3-isopropylmalate dehydrogenase, EC 1.1.1.85
   3-Carboxy-2-hydroxy-4-methylpentanoate + Nicotinamide adenine dinucleotide => 3-Carboxy-4-methyl-2-oxopentanoate + H+ + Nicotinamide adenine dinucleotide - reduced  (cytosol)
   Genes: leuB [b0073]

10. 2-Oxo-4-methyl-3-carboxypentanoate decarboxylation, EC 1.1.1.85
   3-Carboxy-4-methyl-2-oxopentanoate + H+ => 4-Methyl-2-oxopentanoate + CO2  (cytosol)
   Genes: none (spontaneous)

11. 3-isopropylmalate dehydratase, EC 4.2.1.33
   3-Carboxy-2-hydroxy-4-methylpentanoate <=> 2-Isopropylmaleate + H2O  (cytosol)
   Genes: leuD [b0071] and leuC [b0072]

12. L-threonine deaminase, EC 4.3.1.19
   L-Threonine => 2-Oxobutanoate + Ammonium  (cytosol)
   Genes: tdcB [b3117] or ilvA [b3772]

13. 2-aceto-2-hydroxybutanoate synthase, EC 2.2.1.6
   2-Oxobutanoate + H+ + Pyruvate => (S)-2-Aceto-2-hydroxybutanoate + CO2  (cytosol)
   Genes: (ilvI [b0077] and ilvH [b0078]) or (ilvN [b3670] and ilvB [b3671])

14. Ketol-acid reductoisomerase (2-Acetolactate), EC 1.1.1.86
   (S)-2-Aceto-2-hydroxybutanoate + H+ + Nicotinamide adenine dinucleotide phosphate - reduced <=> (R)-2,3-Dihydroxy-3-methylpentanoate + Nicotinamide adenine dinucleotide phosphate  (cytosol)
   Genes: ilvC [b3774]

15. Dihydroxy-acid dehydratase (2,3-dihydroxy-3-methylpentanoate), EC 4.2.1.9
   (R)-2,3-Dihydroxy-3-methylpentanoate => (S)-3-Methyl-2-oxopentanoate + H2O  (cytosol)
   Genes: ilvD [b3771]

Genes: ilvI, ilvH, ilvN, ilvB, ilvD, leuB, leuD, leuC, leuA, ilvC, ilvE, tyrB, tdcB, ilvA